AGORA2 Escherichia coli MP021017 11: Transport, periplasmatic (part 5 of 6)
Organism: Escherichia coli MP021017 11
1152 reactions.

769. manganese transport in via proton symport, periplasmatic (MNt2pp)
   H+ [periplasm] + Mn2+ [periplasm] => H+ [cytosol] + Mn2+ [cytosol]

770. D-Mannitol diffusion extracellular to periplasm (MNLtex)
   D-Mannitol [extracellular space] <=> D-Mannitol [periplasm]

771. mannitol transport via PEP:Pyr PTS, periplasmatic (MNLptspp)
   D-Mannitol [periplasm] + Phosphoenolpyruvate [cytosol] => D-Mannitol 1-phosphate [cytosol] + Pyruvate [cytosol]

772. 3-(n-Morpholino)Propanesulfonic Acid diffusion extracellular to periplasm (MOPStex)
   3-(n-Morpholino)Propanesulfonic Acid [extracellular space] <=> 3-(n-Morpholino)Propanesulfonic Acid [periplasm]

773. MOPS transport via ABC system, periplasmatic (MOPSabcpp)
   ATP [cytosol] + H2O [cytosol] + 3-(n-Morpholino)Propanesulfonic Acid [periplasm] => ADP [cytosol] + H+ [cytosol] + 3-(n-Morpholino)Propanesulfonic Acid [cytosol] + phosphate [cytosol]

774. Menaquinone 7 secretion, periplasmatic (MQN7tepp)
   Menaquinone 7 [cytosol] => Menaquinone 7 [periplasm]

775. Menaquinone 7 diffusion extracellular to periplasm (MQN7tex)
   Menaquinone 7 [extracellular space] <=> Menaquinone 7 [periplasm]

776. Morphine 3-Glucuronide diffusion extracellular to periplasm (MRPHN_3GLCtex)
   Morphine 3-Glucuronide [extracellular space] <=> Morphine 3-Glucuronide [periplasm]

777. Glucuronate transport in via proton symport Morphine 3-Glucuronide, periplasmatic (MRPHN_3GLCt2pp)
   H+ [periplasm] + Morphine 3-Glucuronide [periplasm] => H+ [cytosol] + Morphine 3-Glucuronide [cytosol]

778. Morphine 6-Glucuronide diffusion extracellular to periplasm (MRPHN_6GLCtex)
   Morphine 6-Glucuronide [extracellular space] <=> Morphine 6-Glucuronide [periplasm]

779. Glucuronate transport in via proton symport Morphine 6-Glucuronide, periplasmatic (MRPHN_6GLCt2pp)
   H+ [periplasm] + Morphine 6-Glucuronide [periplasm] => H+ [cytosol] + Morphine 6-Glucuronide [cytosol]

780. beta-glucuronidase reaction product export Morphine, periplasmatic (MRPHNtepp)
   Morphine [cytosol] => Morphine [periplasm]

781. Morphine diffusion extracellular to periplasm (MRPHNtex)
   Morphine [extracellular space] <=> Morphine [periplasm]

782. methanesulfonate diffusion extracellular to periplasm (MSO3tex)
   methanesulfonate [extracellular space] <=> methanesulfonate [periplasm]

783. methanesulfonate transport via ABC system (periplasm), periplasmatic (MSO3abcpp)
   ATP [cytosol] + H2O [cytosol] + methanesulfonate [periplasm] => ADP [cytosol] + H+ [cytosol] + methanesulfonate [cytosol] + phosphate [cytosol]

784. Transport of Thf, Extracellular , periplasmatic (MTHFTepp)
   5-Methyltetrahydrofolate [cytosol] => 5-Methyltetrahydrofolate [periplasm]

785. Metronidazole Beta-D-Glucuronide diffusion extracellular to periplasm (MTZ_GLCtex)
   Metronidazole Beta-D-Glucuronide [extracellular space] <=> Metronidazole Beta-D-Glucuronide [periplasm]

786. Glucuronate transport in via proton symport Metronidazole Beta-D-Glucuronide, periplasmatic (MTZ_GLCt2pp)
   H+ [periplasm] + Metronidazole Beta-D-Glucuronide [periplasm] => H+ [cytosol] + Metronidazole Beta-D-Glucuronide [cytosol]

787. beta-glucuronidase reaction product export Metronidazole, periplasmatic (MTZtepp)
   Metronidazole [cytosol] => Metronidazole [periplasm]

788. Metronidazole diffusion extracellular to periplasm (MTZtex)
   Metronidazole [extracellular space] <=> Metronidazole [periplasm]

789. Sodium diffusion extracellular to periplasm (NA1tex)
   Sodium [extracellular space] <=> Sodium [periplasm]

790. Nicotinic acid transport by proton symport reversible, periplasmatic (NACt2rpp)
   H+ [cytosol] + Nicotinate [cytosol] <=> H+ [periplasm] + Nicotinate [periplasm]

791. Nicotinate diffusion extracellular to periplasm (NACtex)
   Nicotinate [extracellular space] <=> Nicotinate [periplasm]

792. Sodium Proton Antiporter (H:Na Is 1:1), periplasmatic (NAt3_1pp)
   H+ [periplasm] + Sodium [cytosol] <=> H+ [cytosol] + Sodium [periplasm]

793. Nicotinamide transport by proton symport reversible, periplasmatic (NCAMt2rpp)
   H+ [cytosol] + Nicotinamide [cytosol] <=> H+ [periplasm] + Nicotinamide [periplasm]

794. Nicotinamide diffusion extracellular to periplasm (NCAMtex)
   Nicotinamide [extracellular space] <=> Nicotinamide [periplasm]

795. Nitrosochloramphenicol diffusion extracellular to periplasm (NCHLPHNCLtex)
   Nitrosochloramphenicol [extracellular space] <=> Nitrosochloramphenicol [periplasm]

796. Transport of Ammonium ion, periplasmatic (NH4tbpp)
   Ammonium [periplasm] <=> Ammonium [cytosol]

797. Ammonium diffusion extracellular to periplasm (NH4tex)
   Ammonium [extracellular space] <=> Ammonium [periplasm]

798. NMN diffusion extracellular to periplasm (NMNtex)
   NMN [extracellular space] <=> NMN [periplasm]

799. NMN permease, periplasmatic (NMNPpp)
   NMN [periplasm] => NMN [cytosol]

800. Nitrite diffusion extracellular to periplasm (NO2tex)
   Nitrite [extracellular space] <=> Nitrite [periplasm]

801. nitrite transport in via proton symport, irreversible, periplasmatic (NO2t2pp)
   H+ [periplasm] + Nitrite [periplasm] => H+ [cytosol] + Nitrite [cytosol]

802. nitrate transport in via nitrite antiport, periplasmatic (NO3t7pp)
   Nitrite [cytosol] + Nitrate [periplasm] => Nitrite [periplasm] + Nitrate [cytosol]

803. Nitrate diffusion extracellular to periplasm (NO3tex)
   Nitrate [extracellular space] <=> Nitrate [periplasm]

804. nitrate transport via ABC system, periplasmatic (NO3abcpp), EC 3.6.3.26
   ATP [cytosol] + H2O [cytosol] + Nitrate [periplasm] => ADP [cytosol] + H+ [cytosol] + Nitrate [cytosol] + phosphate [cytosol]

805. nitrate transport in via proton symport, periplasmatic (NO3t2pp)
   H+ [periplasm] + Nitrate [periplasm] => H+ [cytosol] + Nitrate [cytosol]

806. Nisoldipine (M5) Glucuronide diffusion extracellular to periplasm (NSLDP_M5_GLCtex)
   Nisoldipine (M5) Glucuronide [extracellular space] <=> Nisoldipine (M5) Glucuronide [periplasm]

807. Glucuronate transport in via proton symport Nisoldipine (M5) Glucuronide, periplasmatic (NSLDP_M5_GLCt2pp)
   H+ [periplasm] + Nisoldipine (M5) Glucuronide [periplasm] => H+ [cytosol] + Nisoldipine (M5) Glucuronide [cytosol]

808. beta-glucuronidase reaction product export Nisoldipine (M5), periplasmatic (NSLDP_M5tepp)
   Nisoldipine (M5) [cytosol] => Nisoldipine (M5) [periplasm]

809. Nisoldipine (M5) diffusion extracellular to periplasm (NSLDP_M5tex)
   Nisoldipine (M5) [extracellular space] <=> Nisoldipine (M5) [periplasm]

810. Norverapamil Glucuronide diffusion extracellular to periplasm (NVERP_GLCtex)
   Norverapamil Glucuronide [extracellular space] <=> Norverapamil Glucuronide [periplasm]

811. Glucuronate transport in via proton symport Norverapamil Glucuronide, periplasmatic (NVERP_GLCt2pp)
   H+ [periplasm] + Norverapamil Glucuronide [periplasm] => H+ [cytosol] + Norverapamil Glucuronide [cytosol]

812. Norverapamil diffusion extracellular to periplasm (NVERPtex)
   Norverapamil [extracellular space] <=> Norverapamil [periplasm]

813. Nitrazepam, Benzalin, Neozepam diffusion extracellular to periplasm (NZPtex)
   Nitrazepam, Benzalin, Neozepam [extracellular space] <=> Nitrazepam, Benzalin, Neozepam [periplasm]

814. N-Hydroxylated Phenacetin Glucuronide diffusion extracellular to periplasm (N_OH_PHTN_GLCtex)
   N-Hydroxylated Phenacetin Glucuronide [extracellular space] <=> N-Hydroxylated Phenacetin Glucuronide [periplasm]

815. Glucuronate transport in via proton symport N-Hydroxylated Phenacetin Glucuronide, periplasmatic (N_OH_PHTN_GLCt2pp)
   N-Hydroxylated Phenacetin Glucuronide [periplasm] + H+ [periplasm] => N-Hydroxylated Phenacetin Glucuronide [cytosol] + H+ [cytosol]

816. beta-glucuronidase reaction product export N-Hydroxylated Phenacetin, periplasmatic (N_OH_PHTNtepp)
   N-Hydroxylated Phenacetin [cytosol] => N-Hydroxylated Phenacetin [periplasm]

817. N-Hydroxylated Phenacetin diffusion extracellular to periplasm (N_OH_PHTNtex)
   N-Hydroxylated Phenacetin [extracellular space] <=> N-Hydroxylated Phenacetin [periplasm]

818. O2 transport in via diffusion, periplasmatic (O2t5ipp)
   O2 [periplasm] => O2 [cytosol]

819. O2 diffusion extracellular to periplasm (O2tex)
   O2 [extracellular space] <=> O2 [periplasm]

820. octadecanoate (n-C18:0) diffusion extracellular to periplasm (OCDCAtex)
   octadecanoate (n-C18:0) [extracellular space] <=> octadecanoate (n-C18:0) [periplasm]

821. Octadecanoate transport via proton symport, periplasmatic (OCDCAt2pp)
   H+ [periplasm] + octadecanoate (n-C18:0) [periplasm] => H+ [cytosol] + octadecanoate (n-C18:0) [cytosol]

822. O-Desmethylepigalantamine Glucuronide diffusion extracellular to periplasm (ODSM_EGLTMN_GLCtex)
   O-Desmethylepigalantamine Glucuronide [extracellular space] <=> O-Desmethylepigalantamine Glucuronide [periplasm]

823. Glucuronate transport in via proton symport O-Desmethylepigalantamine Glucuronide, periplasmatic (ODSM_EGLTMN_GLCt2pp)
   H+ [periplasm] + O-Desmethylepigalantamine Glucuronide [periplasm] => H+ [cytosol] + O-Desmethylepigalantamine Glucuronide [cytosol]

824. beta-glucuronidase reaction product export O-Desmethylepigalantamine, periplasmatic (ODSM_EGLTMNtepp)
   O-Desmethylepigalantamine [cytosol] => O-Desmethylepigalantamine [periplasm]

825. O-Desmethylepigalantamine diffusion extracellular to periplasm (ODSM_EGLTMNtex)
   O-Desmethylepigalantamine [extracellular space] <=> O-Desmethylepigalantamine [periplasm]

826. O-Desmethylgalantamine Glucuronide diffusion extracellular to periplasm (ODSM_GLTMN_GLCtex)
   O-Desmethylgalantamine Glucuronide [extracellular space] <=> O-Desmethylgalantamine Glucuronide [periplasm]

827. Glucuronate transport in via proton symport O-Desmethylgalantamine Glucuronide, periplasmatic (ODSM_GLTMN_GLCt2pp)
   H+ [periplasm] + O-Desmethylgalantamine Glucuronide [periplasm] => H+ [cytosol] + O-Desmethylgalantamine Glucuronide [cytosol]

828. beta-glucuronidase reaction product export O-Desmethylgalantamine, periplasmatic (ODSM_GLTMNtepp)
   O-Desmethylgalantamine [cytosol] => O-Desmethylgalantamine [periplasm]

829. O-Desmethylgalantamine diffusion extracellular to periplasm (ODSM_GLTMNtex)
   O-Desmethylgalantamine [extracellular space] <=> O-Desmethylgalantamine [periplasm]

830. Etravarine Monohydroxylated Glucuronide (M7) diffusion extracellular to periplasm (OH_ETR_GLCtex)
   Etravarine Monohydroxylated Glucuronide (M7) [extracellular space] <=> Etravarine Monohydroxylated Glucuronide (M7) [periplasm]

831. Glucuronate transport in via proton symport Etravarine Monohydroxylated Glucuronide (M7), periplasmatic (OH_ETR_GLCt2pp)
   H+ [periplasm] + Etravarine Monohydroxylated Glucuronide (M7) [periplasm] => H+ [cytosol] + Etravarine Monohydroxylated Glucuronide (M7) [cytosol]

832. beta-glucuronidase reaction product export Etravarine Monohydroxylated (M1  M2  M3), periplasmatic (OH_ETRtepp)
   Etravarine Monohydroxylated (M1, M2, M3) [cytosol] => Etravarine Monohydroxylated (M1, M2, M3) [periplasm]

833. Etravarine Monohydroxylated (M1, M2, M3) diffusion extracellular to periplasm (OH_ETRtex)
   Etravarine Monohydroxylated (M1, M2, M3) [extracellular space] <=> Etravarine Monohydroxylated (M1, M2, M3) [periplasm]

834. Phenobarbital O-Glucuronide diffusion extracellular to periplasm (OH_PBL_GLCtex)
   Phenobarbital O-Glucuronide [extracellular space] <=> Phenobarbital O-Glucuronide [periplasm]

835. Glucuronate transport in via proton symport Phenobarbital O-Glucuronide, periplasmatic (OH_PBL_GLCt2pp)
   H+ [periplasm] + Phenobarbital O-Glucuronide [periplasm] => H+ [cytosol] + Phenobarbital O-Glucuronide [cytosol]

836. beta-glucuronidase reaction product export P-Hydroxyphenobarbital, periplasmatic (OH_PBLtepp)
   P-Hydroxyphenobarbital [cytosol] => P-Hydroxyphenobarbital [periplasm]

837. P-Hydroxyphenobarbital diffusion extracellular to periplasm (OH_PBLtex)
   P-Hydroxyphenobarbital [extracellular space] <=> P-Hydroxyphenobarbital [periplasm]

838. Oxalate secretion by diffusion, periplasmatic (OXAtepp)
   oxalate(2-) [cytosol] => oxalate(2-) [periplasm]

839. oxalate(2-) diffusion extracellular to periplasm (OXAtex)
   oxalate(2-) [extracellular space] <=> oxalate(2-) [periplasm]

840. phenylacetate diffusion extracellular to periplasm (PACtex)
   phenylacetate [extracellular space] <=> phenylacetate [periplasm]

841. phenylacetate transport in via proton symporter, periplasmatic (PACt2rpp)
   H+ [periplasm] + phenylacetate [periplasm] <=> H+ [cytosol] + phenylacetate [cytosol]

842. Lead diffusion extracellular to periplasm (PBtex)
   Lead [extracellular space] <=> Lead [periplasm]

843. Lead (Pb+2) ABC transporter, periplasmatic (PBtpp)
   ATP [cytosol] + H2O [cytosol] + Lead [cytosol] => ADP [cytosol] + H+ [cytosol] + Lead [periplasm] + phosphate [cytosol]

844. p-Cresol diffusion extracellular to periplasm (PCRESOLtex)
   p-Cresol [extracellular space] <=> p-Cresol [periplasm]

845. p-cresol transport via proton symport, periplasmatic (PCRESOLt2rpp)
   H+ [periplasm] + p-Cresol [periplasm] <=> H+ [cytosol] + p-Cresol [cytosol]

846. Protoheme diffusion extracellular to periplasm (PHEMEtex)
   Protoheme [extracellular space] <=> Protoheme [periplasm]

847. Heme transport via ABC system, periplasmatic (HEMEtipp)
   ATP [cytosol] + H2O [cytosol] + Protoheme [periplasm] => ADP [cytosol] + H+ [cytosol] + Protoheme [cytosol] + phosphate [cytosol]

848. L-phenylalanine diffusion extracellular to periplasm (PHE_Ltex)
   L-phenylalanine [extracellular space] <=> L-phenylalanine [periplasm]

849. L-phenylalanine transport via proton symport, periplasmatic (PHEt2pp)
   H+ [periplasm] + L-phenylalanine [periplasm] => H+ [cytosol] + L-phenylalanine [cytosol]

850. Transport of L-Phenylalanine  via Diffusion, periplasmatic (PHEtecpp)
   L-phenylalanine [periplasm] <=> L-phenylalanine [cytosol]

851. 3-(3-Hydroxyphenyl)Propionate Glucuronide diffusion extracellular to periplasm (PHPPA_GLCtex)
   3-(3-Hydroxyphenyl)Propionate Glucuronide [extracellular space] <=> 3-(3-Hydroxyphenyl)Propionate Glucuronide [periplasm]

852. Glucuronate transport in via proton symport 3-(3-Hydroxyphenyl)Propionate Glucuronide, periplasmatic (PHPPA_GLCt2pp)
   H+ [periplasm] + 3-(3-Hydroxyphenyl)Propionate Glucuronide [periplasm] => H+ [cytosol] + 3-(3-Hydroxyphenyl)Propionate Glucuronide [cytosol]

853. beta-glucuronidase reaction product export 3-(3-hydroxyphenyl)propionate, periplasmatic (PHPPAtepp)
   p-hydroxyphenylpropionic acid [cytosol] => p-hydroxyphenylpropionic acid [periplasm]

854. p-hydroxyphenylpropionic acid diffusion extracellular to periplasm (PHPPAtex)
   p-hydroxyphenylpropionic acid [extracellular space] <=> p-hydroxyphenylpropionic acid [periplasm]

855. Phenacetin Glucuronide diffusion extracellular to periplasm (PHTN_GLCtex)
   Phenacetin Glucuronide [extracellular space] <=> Phenacetin Glucuronide [periplasm]

856. Glucuronate transport in via proton symport Phenacetin Glucuronide, periplasmatic (PHTN_GLCt2pp)
   H+ [periplasm] + Phenacetin Glucuronide [periplasm] => H+ [cytosol] + Phenacetin Glucuronide [cytosol]

857. Pimelate diffusion extracellular to periplasm (PIMEtex)
   Pimelate [extracellular space] <=> Pimelate [periplasm]

858. pimelate transport via diffusion, reversible, periplasmatic (PIMEtrpp)
   Pimelate [periplasm] <=> Pimelate [cytosol]

859. phosphate transport via ABC system, periplasmatic (PIabcpp)
   ATP [cytosol] + H2O [cytosol] + phosphate [periplasm] => ADP [cytosol] + H+ [cytosol] + 2 phosphate [cytosol]

860. PIt6b irreversible, periplasmatic (PIt6bipp)
   H+ [periplasm] + phosphate [periplasm] => H+ [cytosol] + phosphate [cytosol]

861. PIt7ir, periplasmatic (PIt7irpp)
   3 Sodium [periplasm] + phosphate [periplasm] => 3 Sodium [cytosol] + phosphate [cytosol]

862. hydrogenphosphate diffusion extracellular to periplasm (PItex)
   phosphate [extracellular space] <=> phosphate [periplasm]

863. (R)-Pantothenate diffusion extracellular to periplasm (PNTO_Rtex)
   (R)-Pantothenate [extracellular space] <=> (R)-Pantothenate [periplasm]

864. Pantothenate sodium symporter, periplasmatic (PNTOt4pp)
   Sodium [periplasm] + (R)-Pantothenate [periplasm] => Sodium [cytosol] + (R)-Pantothenate [cytosol]

865. Propionate transport via proton symport reversible, periplasmatic (PPAt2rpp)
   H+ [cytosol] + Propionate [cytosol] <=> H+ [periplasm] + Propionate [periplasm]

866. propionate diffusion extracellular to periplasm (PPAtex)
   Propionate [extracellular space] <=> Propionate [periplasm]

867. Diphosphate exporter, periplasmatic (PPItepp)
   Diphosphate [cytosol] => Diphosphate [periplasm]

868. Diphosphate diffusion extracellular to periplasm (PPItex)
   Diphosphate [extracellular space] <=> Diphosphate [periplasm]

869. Phenylpropanoate diffusion extracellular to periplasm (PPPNtex)
   Phenylpropanoate [extracellular space] <=> Phenylpropanoate [periplasm]

870. 3-phenylpropionate transport via proton symport, reversible, periplasmatic (PPPNt2rpp)
   H+ [periplasm] + Phenylpropanoate [periplasm] <=> H+ [cytosol] + Phenylpropanoate [cytosol]

871. Probenecid Acyl Beta-D-Glucuronide diffusion extracellular to periplasm (PROB_GLCtex)
   Probenecid Acyl Beta-D-Glucuronide [extracellular space] <=> Probenecid Acyl Beta-D-Glucuronide [periplasm]

872. Glucuronate transport in via proton symport Probenecid Acyl Beta-D-Glucuronide, periplasmatic (PROB_GLCt2pp)
   H+ [periplasm] + Probenecid Acyl Beta-D-Glucuronide [periplasm] => H+ [cytosol] + Probenecid Acyl Beta-D-Glucuronide [cytosol]

873. beta-glucuronidase reaction product export Probenecid, periplasmatic (PROBtepp)
   Probenecid [cytosol] => Probenecid [periplasm]

874. Probenecid diffusion extracellular to periplasm (PROBtex)
   Probenecid [extracellular space] <=> Probenecid [periplasm]

875. Prontosil Glucuronide diffusion extracellular to periplasm (PRONT_GLCtex)
   Prontosil Glucuronide [extracellular space] <=> Prontosil Glucuronide [periplasm]

876. Glucuronate transport in via proton symport Prontosil Glucuronide, periplasmatic (PRONT_GLCt2pp)
   H+ [periplasm] + Prontosil Glucuronide [periplasm] => H+ [cytosol] + Prontosil Glucuronide [cytosol]

877. beta-glucuronidase reaction product export Prontosil, periplasmatic (PRONTtepp)
   Prontosil [cytosol] => Prontosil [periplasm]

878. Prontosil diffusion extracellular to periplasm (PRONTtex)
   Prontosil [extracellular space] <=> Prontosil [periplasm]

879. Propranolol Glucuronide diffusion extracellular to periplasm (PROPL_GLCtex)
   Propranolol Glucuronide [extracellular space] <=> Propranolol Glucuronide [periplasm]

880. Glucuronate transport in via proton symport Propranolol Glucuronide, periplasmatic (PROPL_GLCt2pp)
   H+ [periplasm] + Propranolol Glucuronide [periplasm] => H+ [cytosol] + Propranolol Glucuronide [cytosol]

881. beta-glucuronidase reaction product export Propranolol, periplasmatic (PROPLtepp)
   Propranolol [cytosol] => Propranolol [periplasm]

882. Propranolol diffusion extracellular to periplasm (PROPLtex)
   Propranolol [extracellular space] <=> Propranolol [periplasm]

883. L-proline diffusion extracellular to periplasm (PRO_Ltex)
   L-proline [extracellular space] <=> L-proline [periplasm]

884. Transport of Proline via Pat4, periplasmatic (PROPAT4tepp)
   L-proline [periplasm] <=> L-proline [cytosol]

885. L-proline transport via ABC system, periplasmatic (PROabcpp)
   ATP [cytosol] + H2O [cytosol] + L-proline [periplasm] => ADP [cytosol] + H+ [cytosol] + phosphate [cytosol] + L-proline [cytosol]

886. L proline transport in via proton symport, periplasmatic (PROt2pp)
   H+ [periplasm] + L-proline [periplasm] => H+ [cytosol] + L-proline [cytosol]

887. Na+/Proline-L Symporter, periplasmatic (PROt4pp)
   Sodium [periplasm] + L-proline [periplasm] => Sodium [cytosol] + L-proline [cytosol]

888. Paroxetine Mii Glucuronide diffusion extracellular to periplasm (PRX_MII_GLCtex)
   Paroxetine Mii Glucuronide [extracellular space] <=> Paroxetine Mii Glucuronide [periplasm]

889. Glucuronate transport in via proton symport Paroxetine Mii Glucuronide, periplasmatic (PRX_MII_GLCt2pp)
   H+ [periplasm] + Paroxetine Mii Glucuronide [periplasm] => H+ [cytosol] + Paroxetine Mii Glucuronide [cytosol]

890. beta-glucuronidase reaction product export Paroxetine Mii, periplasmatic (PRX_MIItepp)
   Paroxetine Mii [cytosol] => Paroxetine Mii [periplasm]

891. Paroxetine Mii diffusion extracellular to periplasm (PRX_MIItex)
   Paroxetine Mii [extracellular space] <=> Paroxetine Mii [periplasm]

892. Paroxetine Mi Glucuronide diffusion extracellular to periplasm (PRX_MI_GLCtex)
   Paroxetine Mi Glucuronide [extracellular space] <=> Paroxetine Mi Glucuronide [periplasm]

893. Glucuronate transport in via proton symport Paroxetine Mi Glucuronide, periplasmatic (PRX_MI_GLCt2pp)
   H+ [periplasm] + Paroxetine Mi Glucuronide [periplasm] => H+ [cytosol] + Paroxetine Mi Glucuronide [cytosol]

894. beta-glucuronidase reaction product export Paroxetine Mi, periplasmatic (PRX_MItepp)
   Paroxetine Mi [cytosol] => Paroxetine Mi [periplasm]

895. Paroxetine Mi diffusion extracellular to periplasm (PRX_MItex)
   Paroxetine Mi [extracellular space] <=> Paroxetine Mi [periplasm]

896. pitavastatin-glucuronide diffusion extracellular to periplasm (PTVSTGLUCtex)
   pitavastatin-glucuronide [extracellular space] <=> pitavastatin-glucuronide [periplasm]

897. Glucuronate transport in via proton symport pitavastatin-glucuronide, periplasmatic (PTVSTGLUCt2pp)
   H+ [periplasm] + pitavastatin-glucuronide [periplasm] => H+ [cytosol] + pitavastatin-glucuronide [cytosol]

898. beta-glucuronidase reaction product export pitavastatin, periplasmatic (PTVSTtepp)
   pitavastatin [cytosol] => pitavastatin [periplasm]

899. pitavastatin diffusion extracellular to periplasm (PTVSTtex)
   pitavastatin [extracellular space] <=> pitavastatin [periplasm]

900. pravastatin glucuronide diffusion extracellular to periplasm (PVSGLUCtex)
   pravastatin glucuronide [extracellular space] <=> pravastatin glucuronide [periplasm]

901. Glucuronate transport in via proton symport pravastatin glucuronide, periplasmatic (PVSGLUCt2pp)
   H+ [periplasm] + pravastatin glucuronide [periplasm] => H+ [cytosol] + pravastatin glucuronide [cytosol]

902. beta-glucuronidase reaction product export pravastatin, periplasmatic (PVStepp)
   pravastatin [cytosol] => pravastatin [periplasm]

903. pravastatin diffusion extracellular to periplasm (PVStex)
   pravastatin [extracellular space] <=> pravastatin [periplasm]

904. Pyridoxamine diffusion extracellular to periplasm (PYDAMtex)
   Pyridoxamine [extracellular space] <=> Pyridoxamine [periplasm]

905. Pyridoxamine transport via ECF transporter, periplasmatic (PYDAMabcpp)
   ATP [cytosol] + H2O [cytosol] + Pyridoxamine [periplasm] => ADP [cytosol] + H+ [cytosol] + phosphate [cytosol] + Pyridoxamine [cytosol]

906. Pyridoxine diffusion extracellular to periplasm (PYDXNtex)
   Pyridoxine [extracellular space] <=> Pyridoxine [periplasm]

907. Pyridoxine transport via ECF transporter, periplasmatic (PYDXNabcpp)
   ATP [cytosol] + H2O [cytosol] + Pyridoxine [periplasm] => ADP [cytosol] + H+ [cytosol] + phosphate [cytosol] + Pyridoxine [cytosol]

908. Pyridoxal diffusion extracellular to periplasm (PYDXtex)
   Pyridoxal [extracellular space] <=> Pyridoxal [periplasm]

909. Pyridoxal transport via ECF transporter, periplasmatic (PYDXabcpp)
   ATP [cytosol] + H2O [cytosol] + Pyridoxal [periplasm] => ADP [cytosol] + H+ [cytosol] + phosphate [cytosol] + Pyridoxal [cytosol]

910. Lactam N-Glucuronide Of R406 diffusion extracellular to periplasm (R406_GLCtex)
   Lactam N-Glucuronide Of R406 [extracellular space] <=> Lactam N-Glucuronide Of R406 [periplasm]

911. Glucuronate transport in via proton symport Lactam N-Glucuronide Of R406, periplasmatic (R406_GLCt2pp)
   H+ [periplasm] + Lactam N-Glucuronide Of R406 [periplasm] => H+ [cytosol] + Lactam N-Glucuronide Of R406 [cytosol]

912. beta-glucuronidase reaction product export R406, periplasmatic (R406tepp)
   R406 [cytosol] => R406 [periplasm]

913. R406 diffusion extracellular to periplasm (R406tex)
   R406 [extracellular space] <=> R406 [periplasm]

914. Glucuronide R529 diffusion extracellular to periplasm (R529_GLCtex)
   Glucuronide R529 [extracellular space] <=> Glucuronide R529 [periplasm]

915. Glucuronate transport in via proton symport Glucuronide R529, periplasmatic (R529_GLCt2pp)
   H+ [periplasm] + Glucuronide R529 [periplasm] => H+ [cytosol] + Glucuronide R529 [cytosol]

916. beta-glucuronidase reaction product export R529, periplasmatic (R529tepp)
   R529 [cytosol] => R529 [periplasm]

917. R529 diffusion extracellular to periplasm (R529tex)
   R529 [extracellular space] <=> R529 [periplasm]

918. R788 (Fostamatinib) diffusion extracellular to periplasm (R788tex)
   R788 (Fostamatinib) [extracellular space] <=> R788 (Fostamatinib) [periplasm]

919. regorafenib-N-?î?Ö-glucuronide diffusion extracellular to periplasm (REGFNB_GLCtex)
   regorafenib-N-ß-glucuronide [extracellular space] <=> regorafenib-N-ß-glucuronide [periplasm]

920. Glucuronate transport in via proton symport regorafenib-glucuronide, periplasmatic (REGFNB_GLCt2pp)
   H+ [periplasm] + regorafenib-N-ß-glucuronide [periplasm] => H+ [cytosol] + regorafenib-N-ß-glucuronide [cytosol]

921. beta-glucuronidase reaction product export regorafenib, periplasmatic (REGFNBtepp)
   Regorafenib [cytosol] => Regorafenib [periplasm]

922. Regorafenib diffusion extracellular to periplasm (REGFNBtex)
   Regorafenib [extracellular space] <=> Regorafenib [periplasm]

923. Repaglinide Acyl-Beta-D-Glucuronide diffusion extracellular to periplasm (REP_GLCtex)
   Repaglinide Acyl-Beta-D-Glucuronide [extracellular space] <=> Repaglinide Acyl-Beta-D-Glucuronide [periplasm]

924. Glucuronate transport in via proton symport Repaglinide Acyl-Beta-D-Glucuronide, periplasmatic (REP_GLCt2pp)
   H+ [periplasm] + Repaglinide Acyl-Beta-D-Glucuronide [periplasm] => H+ [cytosol] + Repaglinide Acyl-Beta-D-Glucuronide [cytosol]

925. beta-glucuronidase reaction product export Repaglinide, periplasmatic (REPtepp)
   Repaglinide [cytosol] => Repaglinide [periplasm]

926. Repaglinide diffusion extracellular to periplasm (REPtex)
   Repaglinide [extracellular space] <=> Repaglinide [periplasm]

927. Riboflavin diffusion extracellular to periplasm (RIBFLVtex)
   Riboflavin [extracellular space] <=> Riboflavin [periplasm]

928. riboflavin transport in via proton symport reversible, periplasmatic (RIBFLVt2rpp)
   H+ [periplasm] + Riboflavin [periplasm] <=> H+ [cytosol] + Riboflavin [cytosol]

929. D-ribose diffusion extracellular to periplasm (RIB_Dtex)
   D-ribose [extracellular space] <=> D-ribose [periplasm]

930. D-ribose transport via ABC system, periplasmatic (RIBabcpp), EC 3.6.3.17
   ATP [cytosol] + H2O [cytosol] + D-ribose [periplasm] => ADP [cytosol] + H+ [cytosol] + phosphate [cytosol] + D-ribose [cytosol]

931. D-ribose transport out via ABC system, periplasmatic (RIBABCtepp)
   ATP [cytosol] + H2O [cytosol] + D-ribose [cytosol] => ADP [cytosol] + H+ [cytosol] + phosphate [cytosol] + D-ribose [periplasm]

932. SKF 104557 Carbamyl Glucuronide diffusion extracellular to periplasm (RPN_104557_CB_GLCtex)
   SKF 104557 Carbamyl Glucuronide [extracellular space] <=> SKF 104557 Carbamyl Glucuronide [periplasm]

933. Glucuronate transport in via proton symport SKF 104557 Carbamyl Glucuronide, periplasmatic (RPN_104557_CB_GLCt2pp)
   H+ [periplasm] + SKF 104557 Carbamyl Glucuronide [periplasm] => H+ [cytosol] + SKF 104557 Carbamyl Glucuronide [cytosol]

934. beta-glucuronidase reaction product export SKF 104557  (N-Despropyl Ropinirole), periplasmatic (RPN_104557tepp)
   SKF 104557 (N-Despropyl Ropinirole) [cytosol] => SKF 104557 (N-Despropyl Ropinirole) [periplasm]

935. SKF 104557  (N-Despropyl Ropinirole) diffusion extracellular to periplasm (RPN_104557tex)
   SKF 104557 (N-Despropyl Ropinirole) [extracellular space] <=> SKF 104557 (N-Despropyl Ropinirole) [periplasm]

936. SKF 96990 Glucuronide diffusion extracellular to periplasm (RPN_96990_GLCtex)
   SKF 96990 Glucuronide [extracellular space] <=> SKF 96990 Glucuronide [periplasm]

937. Glucuronate transport in via proton symport SKF 96990 Glucuronide, periplasmatic (RPN_96990_GLCt2pp)
   H+ [periplasm] + SKF 96990 Glucuronide [periplasm] => H+ [cytosol] + SKF 96990 Glucuronide [cytosol]

938. beta-glucuronidase reaction product export SKF 96990, periplasmatic (RPN_96990tepp)
   SKF 96990 [cytosol] => SKF 96990 [periplasm]

939. SKF 96990 diffusion extracellular to periplasm (RPN_96990tex)
   SKF 96990 [extracellular space] <=> SKF 96990 [periplasm]

940. SKF 89124 Glucuronide diffusion extracellular to periplasm (RPN_OH_GLCtex)
   SKF 89124 Glucuronide [extracellular space] <=> SKF 89124 Glucuronide [periplasm]

941. Glucuronate transport in via proton symport SKF 89124 Glucuronide, periplasmatic (RPN_OH_GLCt2pp)
   H+ [periplasm] + SKF 89124 Glucuronide [periplasm] => H+ [cytosol] + SKF 89124 Glucuronide [cytosol]

942. beta-glucuronidase reaction product export Hydroxy Ropinirole, periplasmatic (RPN_OHtepp)
   Hydroxy Ropinirole [cytosol] => Hydroxy Ropinirole [periplasm]

943. Hydroxy Ropinirole diffusion extracellular to periplasm (RPN_OHtex)
   Hydroxy Ropinirole [extracellular space] <=> Hydroxy Ropinirole [periplasm]

944. rosuvastatin-glucuronide diffusion extracellular to periplasm (RSVGLUCtex)
   rosuvastatin-glucuronide [extracellular space] <=> rosuvastatin-glucuronide [periplasm]

945. Glucuronate transport in via proton symport rosuvastatin-glucuronide, periplasmatic (RSVGLUCt2pp)
   H+ [periplasm] + rosuvastatin-glucuronide [periplasm] => H+ [cytosol] + rosuvastatin-glucuronide [cytosol]

946. beta-glucuronidase reaction product export rosuvastatin, periplasmatic (RSVtepp)
   rosuvastatin [cytosol] => rosuvastatin [periplasm]

947. rosuvastatin diffusion extracellular to periplasm (RSVtex)
   rosuvastatin [extracellular space] <=> rosuvastatin [periplasm]

948. R-6-Hydroxywarfarin Glucuronate diffusion extracellular to periplasm (R_6OH_WARF_GLCtex)
   R-6-Hydroxywarfarin Glucuronate [extracellular space] <=> R-6-Hydroxywarfarin Glucuronate [periplasm]

949. Glucuronate transport in via proton symport R-6-Hydroxywarfarin Glucuronate, periplasmatic (R_6OH_WARF_GLCt2pp)
   R-6-Hydroxywarfarin Glucuronate [periplasm] + H+ [periplasm] => R-6-Hydroxywarfarin Glucuronate [cytosol] + H+ [cytosol]

950. beta-glucuronidase reaction product export R-6-Hydroxywarfarin, periplasmatic (R_6OH_WARFtepp)
   R-6-Hydroxywarfarin [cytosol] => R-6-Hydroxywarfarin [periplasm]

951. R-6-Hydroxywarfarin diffusion extracellular to periplasm (R_6OH_WARFtex)
   R-6-Hydroxywarfarin [extracellular space] <=> R-6-Hydroxywarfarin [periplasm]

952. R-7-Hydroxy Warfarin Glucuronate diffusion extracellular to periplasm (R_7OH_WARF_GLCtex)
   R-7-Hydroxy Warfarin Glucuronate [extracellular space] <=> R-7-Hydroxy Warfarin Glucuronate [periplasm]

953. Glucuronate transport in via proton symport R-7-Hydroxy Warfarin Glucuronate, periplasmatic (R_7OH_WARF_GLCt2pp)
   R-7-Hydroxy Warfarin Glucuronate [periplasm] + H+ [periplasm] => R-7-Hydroxy Warfarin Glucuronate [cytosol] + H+ [cytosol]

954. beta-glucuronidase reaction product export R-7-Hydroxywarfarin, periplasmatic (R_7OH_WARFtepp)
   R-7-Hydroxywarfarin [cytosol] => R-7-Hydroxywarfarin [periplasm]

955. R-7-Hydroxywarfarin diffusion extracellular to periplasm (R_7OH_WARFtex)
   R-7-Hydroxywarfarin [extracellular space] <=> R-7-Hydroxywarfarin [periplasm]

956. R-8-Hydroxywarfarin Glucuronate diffusion extracellular to periplasm (R_8OH_WARF_GLCtex)
   R-8-Hydroxywarfarin Glucuronate [extracellular space] <=> R-8-Hydroxywarfarin Glucuronate [periplasm]

957. Glucuronate transport in via proton symport R-8-Hydroxywarfarin Glucuronate, periplasmatic (R_8OH_WARF_GLCt2pp)
   R-8-Hydroxywarfarin Glucuronate [periplasm] + H+ [periplasm] => R-8-Hydroxywarfarin Glucuronate [cytosol] + H+ [cytosol]

958. beta-glucuronidase reaction product export R-8-Hydroxywarfarin, periplasmatic (R_8OH_WARFtepp)
   R-8-Hydroxywarfarin [cytosol] => R-8-Hydroxywarfarin [periplasm]

959. R-8-Hydroxywarfarin diffusion extracellular to periplasm (R_8OH_WARFtex)
   R-8-Hydroxywarfarin [extracellular space] <=> R-8-Hydroxywarfarin [periplasm]

960. Salicin diffusion extracellular to periplasm (SALCNtex)
   Salicin [extracellular space] <=> Salicin [periplasm]

961. salicin transport via PEP:Pyr PTS, periplasmatic (SALCptspp)
   Phosphoenolpyruvate [cytosol] + Salicin [periplasm] => Pyruvate [cytosol] + Salicin 6-phosphate [cytosol]

962. D-glucitol diffusion extracellular to periplasm (SBT_Dtex)
   D-glucitol [extracellular space] <=> D-glucitol [periplasm]

963. D sorbitol transport via PEPPyr PTS, periplasmatic (SBTptspp)
   Phosphoenolpyruvate [cytosol] + D-glucitol [periplasm] => Pyruvate [cytosol] + D-Sorbitol 6-phosphate [cytosol]

964. beta-glucuronidase reaction product export Sb-611855 (Intermediate Of M3), periplasmatic (SB_611855tepp)
   Sb-611855 (Intermediate Of M3) [cytosol] => Sb-611855 (Intermediate Of M3) [periplasm]

965. Sb-611855 (Intermediate Of M3) diffusion extracellular to periplasm (SB_611855tex)
   Sb-611855 (Intermediate Of M3) [extracellular space] <=> Sb-611855 (Intermediate Of M3) [periplasm]

966. beta-glucuronidase reaction product export Sb_Y (Intermediate Of M4), periplasmatic (SB_Ytepp)
   Sb_Y (Intermediate Of M4) [cytosol] => Sb_Y (Intermediate Of M4) [periplasm]

967. Sb_Y (Intermediate Of M4) diffusion extracellular to periplasm (SB_Ytex)
   Sb_Y (Intermediate Of M4) [extracellular space] <=> Sb_Y (Intermediate Of M4) [periplasm]

968. SCH 488128 diffusion extracellular to periplasm (SCH_488128tex)
   SCH 488128 [extracellular space] <=> SCH 488128 [periplasm]

969. Glucuronate transport in via proton symport SCH 488128, periplasmatic (SCH_488128t2pp)
   H+ [periplasm] + SCH 488128 [periplasm] => H+ [cytosol] + SCH 488128 [cytosol]

970. SCH 57871 Glucuronide diffusion extracellular to periplasm (SCH_57871_GLCtex)
   SCH 57871 Glucuronide [extracellular space] <=> SCH 57871 Glucuronide [periplasm]